Lahtvee2016 - Automatically generated model for S. cerevisiae - tmp36_1 (BioModels MODEL1511100025): Glycolysis / Gluconeogenesis
Organism: Saccharomyces cerevisiae
16 reactions.

1. Glucokinase GLK1 (r0004), EC 2.7.1.2
   ATP + alpha-D-glucose → ADP + alpha-D-glucose 6-phosphate  (cytosol)

2. Glucose-6-phosphate isomerase (r0006), EC 5.3.1.9
   alpha-D-glucose 6-phosphate ⇌ beta-D-fructofuranose 6-phosphate  (cytosol)

3. Phosphofructokinase 1 (r0009), EC 2.7.1.11
   ATP + beta-D-fructofuranose 6-phosphate → ADP + beta-D-fructofuranose 1,6-bisphosphate  (cytosol)

4. Fructose-bisphosphate aldolase (r0010), EC 4.1.2.13
   beta-D-fructofuranose 1,6-bisphosphate ⇌ D-glyceraldehyde 3-phosphate + glycerone phosphate  (cytosol)

5. Glyceraldehyde-3-phosphate dehydrogenase 1 (r0012), EC 1.2.1.12
   NAD(+) + D-glyceraldehyde 3-phosphate + phosphate ⇌ NADH + 3-phospho-D-glyceroyl phosphate  (cytosol)

6. Phosphoglycerate kinase (r0013), EC 2.7.2.3
   ADP + 3-phospho-D-glyceroyl phosphate ⇌ ATP + 3-phospho-D-glycerate  (cytosol)

7. Phosphoglycerate mutase 1 (r0014), EC 5.4.2.1
   3-phospho-D-glycerate ⇌ 2-phospho-D-glycerate  (cytosol)

8. Enolase 1 (r0015), EC 4.2.1.11
   2-phospho-D-glycerate ⇌ phosphoenolpyruvate + H2O  (cytosol)

9. Pyruvate kinase 1 (r0016), EC 2.7.1.40
   ADP + phosphoenolpyruvate ⇌ ATP + pyruvate  (cytosol)

10. Triosephosphate isomerase (r0011), EC 5.3.1.1
   glycerone phosphate ⇌ D-glyceraldehyde 3-phosphate  (cytosol)

11. Glucose-6-phosphate isomerase (r0007), EC 5.3.1.9
   beta-D-glucose 6-phosphate ⇌ beta-D-fructofuranose 6-phosphate  (cytosol)

12. Glucose-6-phosphate isomerase (r0008), EC 5.3.1.9
   alpha-D-glucose 6-phosphate ⇌ beta-D-glucose 6-phosphate  (cytosol)

13. Glucokinase GLK1 (GLK1_2_OLD), EC 2.7.1.2
   ATP + alpha-D-mannose → ADP + D-mannose 6-phosphate  (cytosol)

14. Hexokinase-1 (r0179), EC 2.7.1.1
   ATP + D-fructose → ADP + beta-D-fructofuranose 6-phosphate  (cytosol)

15. Pyruvate dehydrogenase E1 component subunit alpha, mitochondrial (PDA1_OLD), EC 1.2.4.1
   pyruvate + lipoamide → S-acetyldihydrolipoamide + CO2  (mitochondria)

16. Dihydrolipoyllysine-residue acetyltransferase component of pyruvate dehydrogenase complex, mitochondrial (LAT1_OLD), EC 2.3.1.12
   S-acetyldihydrolipoamide + coenzyme A → acetyl-CoA + dihydrolipoamide  (mitochondria)